Purine and Pyrimidine Biosynthesis in an organism or community that the file does not name
Subsystem of iUMNK88_1353 (pascalaldo/bigg_models_data), a genome-scale metabolic model of an organism or community that the file does not name. It holds 26 reactions and 22 genes.

1. phosphoribosylaminoimidazole carboxylase (mutase rxn), EC 5.4.99.18
   5-amino-1-(5-phospho-D-ribosyl)imidazole-4-carboxylate <-> 5-phosphoribosyl-5-carboxyaminoimidazole  (cytosol)
   Genes: UMNK88_573

2. aspartate carbamoyltransferase, EC 2.1.3.2
   Carbamoyl phosphate + L-Aspartate -> N-Carbamoyl-L-aspartate + H+ + Phosphate  (cytosol)
   Genes: (UMNK88_5191 and UMNK88_5192) or UMNK88_5192

3. dihydroorotase, EC 3.5.2.3
   H2O + (S)-Dihydroorotate <-> N-Carbamoyl-L-aspartate + H+  (cytosol)
   Genes: UMNK88_1329

4. CTP synthase (glutamine), EC 6.3.4.2
   UTP + ATP + L-Glutamine + H2O -> CTP + L-Glutamate + ADP + 2 H+ + Phosphate  (cytosol)
   Genes: UMNK88_3463

5. dihydoorotic acid dehydrogenase (quinone8)
   (S)-Dihydroorotate + Ubiquinone-8 -> Orotate + Ubiquinol-8  (cytosol)
   Genes: UMNK88_1100

6. orotate phosphoribosyltransferase, EC 2.4.2.10
   Diphosphate + Orotidine 5'-phosphate <-> Orotate + 5-Phospho-alpha-D-ribose 1-diphosphate  (cytosol)
   Genes: UMNK88_4426

7. glutamine phosphoribosyldiphosphate amidotransferase, EC 2.4.2.14
   5-Phospho-alpha-D-ribose 1-diphosphate + L-Glutamine + H2O -> L-Glutamate + Diphosphate + 5-Phospho-beta-D-ribosylamine  (cytosol)
   Genes: UMNK88_2863

8. phosphoribosylglycinamide synthase, EC 6.3.4.13
   Glycine + 5-Phospho-beta-D-ribosylamine + ATP <-> ADP + N1-(5-Phospho-D-ribosyl)glycinamide + H+ + Phosphate  (cytosol)
   Genes: UMNK88_4846

9. phosphoribosylglycinamide formyltransferase, EC 2.1.2.2
   10-Formyltetrahydrofolate + N1-(5-Phospho-D-ribosyl)glycinamide <-> 5,6,7,8-Tetrahydrofolate + N2-Formyl-N1-(5-phospho-D-ribosyl)glycinamide + H+  (cytosol)
   Genes: UMNK88_3097

10. phosphoribosylformylglycinamidine synthase, EC 6.3.5.3
   N2-Formyl-N1-(5-phospho-D-ribosyl)glycinamide + ATP + L-Glutamine + H2O -> 2-(Formamido)-N1-(5-phospho-D-ribosyl)acetamidine + L-Glutamate + ADP + H+ + Phosphate  (cytosol)
   Genes: UMNK88_3210

11. phosphoribosylaminoimidazole synthase, EC 6.3.3.1
   ATP + 2-(Formamido)-N1-(5-phospho-D-ribosyl)acetamidine -> 5-amino-1-(5-phospho-D-ribosyl)imidazole + ADP + 2 H+ + Phosphate  (cytosol)
   Genes: UMNK88_3096

12. phosphoribosylaminoimidazole carboxylase, EC 6.3.4.18
   ATP + 5-amino-1-(5-phospho-D-ribosyl)imidazole + Bicarbonate -> 5-phosphoribosyl-5-carboxyaminoimidazole + ADP + H+ + Phosphate  (cytosol)
   Genes: UMNK88_572

13. phosphoribosylaminoimidazolecarboxamide formyltransferase, EC 2.1.2.3
   10-Formyltetrahydrofolate + 5-Amino-1-(5-Phospho-D-ribosyl)imidazole-4-carboxamide <-> 5-Formamido-1-(5-phospho-D-ribosyl)imidazole-4-carboxamide + 5,6,7,8-Tetrahydrofolate  (cytosol)
   Genes: UMNK88_4848

14. IMP cyclohydrolase, EC 2.1.2.3, 3.5.4.10
   H2O + IMP <-> 5-Formamido-1-(5-phospho-D-ribosyl)imidazole-4-carboxamide  (cytosol)
   Genes: UMNK88_4848

15. GAR transformylase-T, EC 2.1.2, 2.1.2.-
   Formate + ATP + N1-(5-Phospho-D-ribosyl)glycinamide -> N2-Formyl-N1-(5-phospho-D-ribosyl)glycinamide + ADP + H+ + Phosphate  (cytosol)
   Genes: UMNK88_2320

16. dihydroorotic acid (menaquinone-8)
   Menaquinone 8 + (S)-Dihydroorotate -> Menaquinol 8 + Orotate  (cytosol)
   Genes: UMNK88_1100

17. orotidine-5'-phosphate decarboxylase, EC 4.1.1.23
   Orotidine 5'-phosphate + H+ -> UMP + CO2  (cytosol)
   Genes: UMNK88_1613

18. phosphoribosylaminoimidazolesuccinocarboxamide synthase, EC 6.3.2.6
   ATP + 5-amino-1-(5-phospho-D-ribosyl)imidazole-4-carboxylate + L-Aspartate -> (S)-2-[5-Amino-1-(5-phospho-D-ribosyl)imidazole-4-carboxamido]succinate + ADP + H+ + Phosphate  (cytosol)
   Genes: UMNK88_3071

19. adenylosuccinate lyase, EC 4.3.2.2
   (S)-2-[5-Amino-1-(5-phospho-D-ribosyl)imidazole-4-carboxamido]succinate <-> Fumarate + 5-Amino-1-(5-Phospho-D-ribosyl)imidazole-4-carboxamide  (cytosol)
   Genes: UMNK88_1462

20. adenylsuccinate lyase, EC 4.3.2.2
   N6-(1,2-Dicarboxyethyl)-AMP <-> AMP + Fumarate  (cytosol)
   Genes: UMNK88_1462

21. Fumarate dependent DHORD, EC 1.3.98.1
   Fumarate + (S)-Dihydroorotate -> Orotate + Succinate  (cytosol)

22. phosphoribosylaminoimidazolesuccinocarboxamide synthase
   L-Aspartate + ATP + 5-amino-1-(5-phospho-D-ribosyl)imidazole-4-carboxylate <-> (S)-2-[5-Amino-1-(5-phospho-D-ribosyl)imidazole-4-carboxamido]succinate + ADP + H+ + Phosphate  (cytosol)
   Genes: UMNK88_3071

23. adenylosuccinate synthase, EC 6.3.4.4
   IMP + GTP + L-Aspartate -> N6-(1,2-Dicarboxyethyl)-AMP + 2 H+ + GDP + Phosphate  (cytosol)
   Genes: UMNK88_5116

24. GMP reductase, EC 1.7.1.7
   GMP + NADPH + 2 H+ -> IMP + NADP+ + Ammonium  (cytosol)
   Genes: UMNK88_103

25. IMP dehydrogenase, EC 1.1.1.205
   IMP + H2O + NAD+ -> NADH + Xanthosine 5'-phosphate + H+  (cytosol)
   Genes: UMNK88_3157

26. GMP synthase, EC 6.3.5.2
   Xanthosine 5'-phosphate + ATP + H2O + L-Glutamine -> AMP + L-Glutamate + Diphosphate + GMP + 2 H+  (cytosol)
   Genes: UMNK88_3156

Genes: UMNK88_1462, UMNK88_5116, UMNK88_4848, UMNK88_572, UMNK88_573, UMNK88_5191, UMNK88_5192, UMNK88_3463, UMNK88_1100, UMNK88_1329, UMNK88_3097, UMNK88_2320, UMNK88_2863, UMNK88_103, UMNK88_3156, UMNK88_3157, UMNK88_1613, UMNK88_4426, UMNK88_4846, UMNK88_3096, UMNK88_3071, UMNK88_3210